Lactobacillus crispatus strain VMC3 (Tjmoutinho/Lactobacillus), a genome-scale metabolic model of Lactobacillus crispatus: subsystems with one or two reactions
The model file names no subsystems; reactions are grouped by the subsystem or pathway that their identifiers have in BiGG, VMH, KEGG or MetaCyc, so a group may be only a fragment of its pathway.

- H2O + NAD + trans-2-Methyl-5-isopropylhexa-2,5-dienal <-> NADH + 2 H+ + trans-2-Methyl-5-isopropylhexa-2,5-dienoic acid in the cytosol. trans-2-Methyl-5-isopropylhexa-2,5-dienal dehydrogenase (EC 1.2.1.-), encoded by 47770_._28_._peg_._2208.
- H2O + NAD + cis-2-Methyl-5-isopropylhexa-2,5-dienal <-> NADH + 2 H+ + cis-2-Methyl-5-isopropylhexa-2,5-dienoic acid in the cytosol. cis-2-Methyl-5-isopropylhexa-2,5-dienal dehydrogenase (EC 1.2.1.-), encoded by 47770_._28_._peg_._2208.
Subsystem: Limonene and pinene degradation

- S-Ribosylhomocysteine -> Homocysteine + 4-5-dihydroxy-2-3-pentanedione in the cytosol. S-ribosylhomocysteine lyase (EC 4.4.1.21), encoded by 47770_._28_._peg_._1003.
Subsystem: S-adenosyl-L-methionine cycle I

- ATP + D-fructose-6-phosphate <-> ADP + H+ + D-fructose-1,6-bisphosphate in the cytosol. ATP:D-fructose-6-phosphate 1-phosphotransferase (EC 2.7.1.11), encoded by 47770_._28_._peg_._755 or (47770_._28_._peg_._2151 or 47770_._28_._peg_._2152).
- D-fructose-1,6-bisphosphate <-> Glycerone-phosphate + Glyceraldehyde3-phosphate in the cytosol. D-fructose-1,6-bisphosphate D-glyceraldehyde-3-phosphate-lyase (glycerone-phosphate-forming) (EC 4.1.2.13), encoded by 47770_._28_._peg_._1331.
Subsystem: Methane metabolism

- Putrescine + Spermidine <-> 1,3-Propanediamine + Homospermidine in the cytosol. Spermidine:putrescine 4-aminobutyltransferase (propane-1,3-diamine-forming) (EC 2.5.1.44, 2.5.1.45), encoded by 47770_._28_._peg_._1320.
Subsystem: homospermidine biosynthesis

- H2O + PPi -> 2 Phosphate + H+ in the cytosol. diphosphate phosphohydrolase (EC 3.6.1.1), encoded by 47770_._28_._peg_._1548.
Subsystem: (aminomethyl)phosphonate degradation

- 2 Putrescine <-> NH3 + Homospermidine in the cytosol. Putrescine:putrescine 4-aminobutyltransferase (ammonia-forming) (EC 2.5.1.44), encoded by 47770_._28_._peg_._1320.
Subsystem: Tropane, piperidine and pyridine alkaloid biosynthesis

- H2O + N-Acetyl-beta-alanine <-> Acetate + beta-Alanine in the cytosol. N-Acetyl-beta-alanine amidohydrolase (EC 3.5.1.21), encoded by 47770_._28_._peg_._1292.
Subsystem: beta-Alanine metabolism

- CTP + Ciliatine <-> PPi + H+ + CMPciliatine in the cytosol. CTP:ethanolamine-phosphate cytidylyltransferase (EC 2.7.7.14), encoded by 47770_._28_._peg_._1442.
Subsystem: Phosphonate and phosphinate metabolism

- D-Mucic acid -> H2O + 5-Dehydro-4-deoxy-D-glucarate in the cytosol. galactarate hydro-lyase (5-dehydro-4-deoxy-D-glucarate-forming) (EC 4.2.1.42), encoded by 47770_._28_._peg_._656.
- Phosphate + H+ + GDP-L-galactose <-> GDP + L-Galactose 1-phosphate in the cytosol. rxn07493 (EC 2.7.7.-, 2.7.7.69), encoded by 47770_._28_._peg_._1022.
Subsystem: Ascorbate and aldarate metabolism

- H2O + NAD + beta-Alanopine <-> NADH + Pyruvate + H+ + beta-Alanine in the cytosol. N-(D-1-carboxyethyl)-beta-alanine:NAD+ oxidoreductase (beta-alanine-forming) (EC 1.5.1.26), encoded by 47770_._28_._peg_._1758.
Subsystem: pyruvate fermentation to opines

- NAD + CoA + Acetaldehyde <-> NADH + Acetyl-CoA + H+ in the cytosol. acetaldehyde:NAD+ oxidoreductase (CoA-acetylating) (EC 1.2.1.10), encoded by 47770_._28_._peg_._1050.
- L-Phenylalanine + H+ -> CO2 + Phenethylamine in the cytosol. L-phenylalanine carboxy-lyase (phenylethylamine-forming) (EC 4.1.1.28, 4.1.1.53), encoded by 47770_._28_._peg_._2141.
Subsystem: Phenylalanine metabolism

- 2 Acetyl-CoA <-> CoA + Acetoacetyl-CoA in the cytosol. Acetyl-CoA:acetyl-CoA C-acetyltransferase (EC 2.3.1.9), encoded by 47770_._28_._peg_._1851 or 47770_._28_._peg_._1851.
- NAD + 1-Alcohol <-> NADH + H+ + RCHO in the cytosol. primary_alcohol:NAD+ oxidoreductase (EC 1.1.1.1, 1.1.1.71), encoded by 47770_._28_._peg_._1050.
Subsystem: Fatty Acid Degradation

- H2O + 2 H+ + Citrulline <-> CO2 + NH3 + Ornithine in the cytosol. L-Citrulline N5-carbamoyldihydrolase (EC 3.5.1.20), encoded by 47770_._28_._peg_._1807 or 47770_._28_._peg_._2184.
Subsystem: L-proline biosynthesis II (from arginine)

- UDP-N-acetyl-D-mannosamine + Undecaprenyl diphospho N-acetyl-glucosamine <-> UDP + N-Acetyl-beta-D-mannosaminyl-1,4-N-acetyl-D- glucosaminyldiphosphoundecaprenol in the cytosol. UDP-N-acetyl-D-mannosamine:N-acetyl-beta-D-glucosaminyldiphosphoundecaprenol beta-1,4-N-acetylmannosaminyltransferase (EC 2.4.1.187), encoded by 47770_._28_._peg_._1496.
Subsystem: poly(ribitol phosphate) wall teichoic acid biosynthesis I (B. subtilis)

- S-Adenosyl-L-methionine + Cycloartenol <-> S-Adenosyl-homocysteine + H+ + 24-Methylenecycloartanol in the cytosol. rxn07312 (EC 2.1.1.41), encoded by 47770_._28_._peg_._1757.
- S-Adenosyl-L-methionine + Zymosterol <-> S-Adenosyl-homocysteine + H+ + Fecosterol in the cytosol. S-Adenosyl-L-methionine:zymosterol C-methyltransferase (EC 2.1.1.41), encoded by 47770_._28_._peg_._1757.
Subsystem: Steroid biosynthesis

- 2 Sucrose <-> D-Glucose + 1F-beta-D-Fructosylsucrose in the cytosol. sucrose:sucrose 1'-beta-D-fructosyltransferase (EC 2.4.1.99), encoded by 47770_._28_._peg_._1494 or 47770_._28_._peg_._1637.
Subsystem: fructan biosynthesis

- Glycerol [cytosol] <-> Glycerol [extracellular]. glycerol transport in/out via diffusion reversible, encoded by 47770_._28_._peg_._1692 or 47770_._28_._peg_._381.
Subsystem: glycerol degradation I

- ATP + Dephospho-CoA <-> Adenine + 2'-(5''-triphosphoribosyl)-3'-dephospho-CoA in the cytosol. ATP:3'-dephospho-CoA 5-triphosphoribosyltransferase (EC 2.4.2.52, 2.7.8.25), encoded by 47770_._28_._peg_._1422.
Subsystem: citrate lyase activation

- L-Arginine + Glyceraldehyde3-phosphate <-> Phosphate + H+ + L-N2-(2-Carboxyethyl)arginine in the cytosol. rxn03762 (EC 2.5.1.66), encoded by 47770_._28_._peg_._1239.
Subsystem: Clavulanic acid biosynthesis

- H2O + Acetyl-CoA + Acetoacetyl-CoA -> CoA + H+ + HMG-CoA in the cytosol. acetyl-CoA:acetoacetyl-CoA C-acetyltransferase (thioester-hydrolysing, carboxymethyl-forming) (EC 2.3.3.10, 4.1.3.5), encoded by 47770_._28_._peg_._1853.
Subsystem: Synthesis and degradation of ketone bodies

- CMP + 2 H+ + Plasmenylethanolamine <-> CDPethanolamine + 1-Alkenyl-2-acylglycerol in the cytosol. rxn07261 (EC 2.7.8.1), encoded by 47770_._28_._peg_._2262.
- CDPethanolamine + 1-Alkyl-2-acylglycerol <-> CMP + 2 H+ + 1-Alkyl-2-acylglycerophosphoethanolamine in the cytosol. CDPethanolamine:1-alkyl-2-acylglycerol ethanolaminephosphotransferase (EC 2.7.8.1), encoded by 47770_._28_._peg_._2262.
Subsystem: Ether lipid metabolism

- UDP-galactose + Undecaprenylphosphate <-> UMP + alpha-D-Galactosyl-diphosphoundecaprenol in the cytosol. UDP galactose:undecaprenyl-phosphate galactose phosphotransferase (EC 2.7.8.6), encoded by 47770_._28_._peg_._15.
Subsystem: succinoglycan biosynthesis

- H2O + NAD + 1-Hydroxy-2-naphthaldehyde <-> NADH + 2 H+ + 1-Hydroxy-2-naphthoate in the cytosol. rxn03921 (EC 1.2.1.-), encoded by 47770_._28_._peg_._2208.
- H2O + NAD + o-Formylbenzoic acid <-> NADH + 2 H+ + Phthalate in the cytosol. 2-formylbenzoate:NAD+ oxidoreductase (EC 1.2.1.78), encoded by 47770_._28_._peg_._2208.
Subsystem: Polycyclic aromatic hydrocarbon degradation

- 2-Oxo-6-aminocaproate -> H2O + H+ + delta1-Piperideine-2-carboxylate in the cytosol. 6-Amino-2-oxohexanoate cyclation, no gene assigned.
Subsystem: Lysine degradation

- S-Adenosyl-L-methionine + Apigenin <-> S-Adenosyl-homocysteine + H+ + Acacetin in the cytosol. S-Adenosyl-L-methionine:5,7,4'-trihydroxyflavone 4'-O-methyltransferase (EC 2.1.1.75), encoded by 47770_._28_._peg_._501 or 47770_._28_._peg_._502.
Subsystem: Flavone and flavonol biosynthesis

- ACTN <-> (S)-Acetoin in the cytosol. (R)-Acetoin racemase (EC 5.1.2.4), encoded by 47770_._28_._peg_._1707 or 47770_._28_._peg_._287.
Subsystem: Butanoate metabolism

- Isopentenyldiphosphate + Farnesyldiphosphate -> PPi + H+ + trans,trans,cis-Geranylgeranyl diphosphate in the cytosol. Farnesyl diphosphate:Isopentenyl diphosphate farnesyl cistransferase (EC 2.5.1.-), encoded by 47770_._28_._peg_._493.
Subsystem: rubber biosynthesis

- H2O + NADP + Nitrite <-> NADPH + H+ + Nitrate in the cytosol. nitrite:NADP+ oxidoreductase (EC 1.7.1.2, 1.7.1.3), encoded by 47770_._28_._peg_._2099.
Subsystem: Nitrogen metabolism

- DMAPP + Leachianone G <-> PPi + H+ + Sophoraflavanone G in the cytosol. dimethylallyl-diphosphate:leachianone-G 2''-dimethylallyltransferase (EC 2.5.1.71), encoded by 47770_._28_._peg_._399.
Subsystem: sophoraflavanone G biosynthesis

- Phosphoenolpyruvate + Glycerone <-> Pyruvate + Glycerone-phosphate in the cytosol. Phosphoenolpyruvate:glycerone phosphotransferase (EC 2.7.1.121), encoded by 47770_._28_._peg_._382 or 47770_._28_._peg_._382 or 47770_._28_._peg_._383 or 47770_._28_._peg_._384.
Subsystem: glycerol degradation V

- NAD + 6-Phospho-D-gluconate <-> NADH + CO2 + D-Ribulose5-phosphate in the cytosol. rxn11040 (EC 1.1.1.343, 1.1.1.44), encoded by 47770_._28_._peg_._614.
Subsystem: heterolactic fermentation

- ADP [cytosol] + Phosphate [cytosol] + 4 H+ [extracellular] <-> H2O [cytosol] + ATP [cytosol] + 3 H+ [cytosol]. F(1)-ATPase (EC 3.6.3.14, 7.1.2.2), encoded by 47770_._28_._peg_._1414 and 47770_._28_._peg_._1415 and 47770_._28_._peg_._1416 and 47770_._28_._peg_._1417 and 47770_._28_._peg_._1418.
Subsystem: ATP biosynthesis

- L-Alanine <-> D-Alanine in the cytosol. alanine racemase (EC 5.1.1.1), encoded by 47770_._28_._peg_._150 or 47770_._28_._peg_._978.
- ATP + 2 D-Alanine -> ADP + Phosphate + H+ + Ala-Ala in the cytosol. D-AlanineD-Alanine ligase (ADP-forming) (EC 6.3.2.4), no gene assigned.
Subsystem: D-Alanine metabolism

- L-Malate <-> H2O + Fumarate in the cytosol. (S)-malate hydro-lyase (fumarate-forming) (EC 4.2.1.2), encoded by 47770_._28_._peg_._1764.
Subsystem: Citrate cycle (TCA cycle)

- CTP + KDO -> PPi + H+ + CMP-KDO in the cytosol. CTP:3-deoxy-D-manno-octulosonate cytidylyltransferase (EC 2.7.7.38), encoded by 47770_._28_._peg_._492.
Subsystem: Lipopolysaccharide biosynthesis

- D-Lactate + Ubiquinone-8 -> Pyruvate + Ubiquinol-8 in the cytosol. D-lactate dehydrogenase (EC 1.1.-.-, 1.1.2.4, 1.1.5.-), encoded by 47770_._28_._peg_._128.
Subsystem: superpathway of methylglyoxal degradation

- NADH + H+ + Ubiquinone-8 -> NAD + Ubiquinol-8 in the cytosol. dihydronicotinamide adenine dinucleotide-coenzyme Q reductase (EC 1.6.5.2, 1.6.5.3, 1.6.5.9), encoded by 47770_._28_._peg_._1344.
Subsystem: aerobic respiration I (cytochrome c)

- H2O + 2'-Hydroxybiphenyl-2-sulfinate <-> Sulfite + 2-Biphenylol in the cytosol. 2'-hydroxybiphenyl-2-sulfinate sulfohydrolase (EC 3.13.1.3), encoded by 47770_._28_._peg_._2061.
Subsystem: dibenzothiophene desulfurization

- H2O + 3-Ketolactose <-> beta-D-Glucose + 3-Keto-beta-D-galactose in the cytosol. 3-Ketolactose galactohydrolase (EC 3.2.1.23), encoded by 47770_._28_._peg_._1218 or 47770_._28_._peg_._375.
Subsystem: lactose degradation II

- Violaxanthin <-> Neoxanthin in the cytosol. violaxanthin-neoxanthin isomerase (epoxide-opening) (EC 5.3.99.9), encoded by 47770_._28_._peg_._216 or 47770_._28_._peg_._75.
- 9'-cis-Neoxanthin <-> 9-cis-Violaxanthin in the cytosol. violaxanthin-neoxanthin isomerase (epoxide-opening) (EC 5.3.99.9), encoded by 47770_._28_._peg_._216 or 47770_._28_._peg_._75.
Subsystem: Carotenoid biosynthesis

- (Z)-Phenylacetaldehyde oxime <-> H2O + Benzyl cyanide in the cytosol. (Z)-phenylacetaldehyde-oxime hydro-lyase (EC 4.99.1.7), encoded by 47770_._28_._peg_._150.
Subsystem: Cyanoamino acid metabolism

- Acetyl-CoA + Propionyl-CoA <-> CoA + 2-Methylacetoacetyl-CoA in the cytosol. acetyl-CoA:propanoyl-CoA 2-C-acetyltransferase (EC 2.3.1.16, 2.3.1.9), encoded by 47770_._28_._peg_._1851.
- H2O + NAD + L-Leucine -> NADH + NH3 + H+ + 4MOP in the cytosol. L-leucine:NAD+ oxidoreductase(deaminating) (EC 1.4.1.9), no gene assigned.
Subsystem: Valine, leucine and isoleucine degradation

- NADH + H+ + Chloral hydrate <-> H2O + NAD + Trichloroethanol in the cytosol. Trichloroethanol:NAD+ oxidoreductase (EC 1.1.1.1), encoded by 47770_._28_._peg_._1050.
Subsystem: Metabolism of xenobiotics by cytochrome P450

- ATP + Glycerol <-> ADP + H+ + Glycerol-3-phosphate in the cytosol. ATP:glycerol 3-phosphotransferase (EC 2.7.1.30), encoded by 47770_._28_._peg_._2066.
- NAD + Glycerol <-> NADH + H+ + D-Glyceraldehyde in the cytosol. Glycerol:NAD+ oxidoreductase (EC 1.1.1.-, 1.1.1.1, 1.1.1.21), encoded by 47770_._28_._peg_._1050.
Subsystem: Glycerolipid metabolism

- CMP-N-acetylneuraminate + GM3 <-> CMP + H+ + GD3 in the cytosol. CMP-N-acetylneuraminate:alpha-N-acetylneuraminyl-2,3-beta-D-galactoside alpha-2,8-N-acetylneuraminyltransferase (EC 2.4.99.8), encoded by 47770_._28_._peg_._299.
- H2O + GM1 <-> Galactose + GM2 in the cytosol. D-Galactosyl-N-acetyl-D-galactosaminyl-(N-acetylneuraminyl)-D- galactosyl-D-glucosylceramide galactohydrolase (EC 3.2.1.23), encoded by 47770_._28_._peg_._1218 or 47770_._28_._peg_._375.
Subsystem: Glycosphingolipid biosynthesis - ganglio series

- H+ + 4-Carboxymuconolactone -> CO2 + 3-oxoadipate-enol-lactone in the cytosol. 4-Carboxymuconolactone carboxy-lyase (EC 4.1.1.44), encoded by 47770_._28_._peg_._1044.
- H2O + NADP + CO2 + Quinol -> NADPH + O2 + 2 H+ + 4-Hydroxybenzoate in the cytosol. 4-hydroxybenzoate,NADPH:oxygen oxidoreductase (1-hydroxylating, decarboxylating) (EC 1.14.13.64), no gene assigned.
Subsystem: Benzoate degradation

- Homocysteine + S-Methyl-L-methionine <-> 2 L-Methionine + H+ in the cytosol. S-methylmethionine homocysteine transmethylase (EC 2.1.1.10), encoded by 47770_._28_._peg_._1822 or 47770_._28_._peg_._925.
Subsystem: L-methionine salvage from L-homocysteine

- Mandelonitrile + Vicianose <-> H2O + (R)-Vicianin in the cytosol. rxn02604 (EC 3.2.1.119), encoded by 47770_._28_._peg_._849.
Subsystem: vicianin bioactivation

- NADPH + H+ + N2-Acetyl-L-aminoadipyl-delta-phosphate -> NADP + Phosphate + N2-Acetyl-L-aminoadipate semialdehyde in the cytosol. rxn04658 (EC 1.2.1.-), encoded by 47770_._28_._peg_._2208.
Subsystem: L-lysine biosynthesis V

- PRPP + 5-FU <-> PPi + 5-Fluorouridine monophosphate in the cytosol. 5-fluorouridine monophosphate:diphosphate phospho-alpha-D-ribosyl-transferase (EC 2.4.2.10), encoded by 47770_._28_._peg_._1650.
- H2O + H+ + 5'-Deoxy-5-fluorocytidine <-> NH3 + Doxifluridine in the cytosol. 5'-deoxy-5-fluorocytidine aminohydrolase (EC 3.5.4.5), encoded by 47770_._28_._peg_._302.
Subsystem: Drug metabolism - other enzymes

- CO2 + 2-Oxobutyrate <-> H+ + Methyloxaloacetate in the cytosol. methyloxaloacetate carboxy-lyase (2-oxobutanoate-forming) (EC 4.1.1.3), encoded by 47770_._28_._peg_._1139.
Subsystem: C5-Branched dibasic acid metabolism

- ATP + Sedoheptulose7-phosphate <-> ADP + H+ + Sedoheptulose 1,7-bisphosphate in the cytosol. ATP:Sedoheptulose 7-phosphate 1-phosphotransferase (EC 2.7.1.11), encoded by 47770_._28_._peg_._755 or (47770_._28_._peg_._2151 or 47770_._28_._peg_._2152).
Subsystem: sedoheptulose bisphosphate bypass

- NADP + D-glucose-6-phosphate <-> NADPH + H+ + 6-phospho-D-glucono-1-5-lactone in the cytosol. D-glucose-6-phosphate:NADP+ 1-oxidoreductase (EC 1.1.1.363, 1.1.1.49), encoded by 47770_._28_._peg_._534.
Subsystem: pentose phosphate pathway (oxidative branch) I

- ATP + L-Glutamate + Dihydropteroate -> ADP + Phosphate + H+ + Dihydrofolate in the cytosol. 7,8-dihydropteroate:L-glutamate ligase (ADP-forming) (EC 6.3.2.12, 6.3.2.17), encoded by 47770_._28_._peg_._1383 and 47770_._28_._peg_._1383.
- ATP + L-Glutamate + Tetrahydrofolate -> ADP + Phosphate + H+ + THF-L-glutamate in the cytosol. Tetrahydrofolate:L-glutamate gamma-ligase (ADP-forming) (EC 6.3.2.17), encoded by 47770_._28_._peg_._1383 and 47770_._28_._peg_._1383.
Subsystem: Folate biosynthesis

- D-Arabinonate <-> H2O + 2-Dehydro-3-deoxy-D-xylonate in the cytosol. D-Arabinonate hydro-lyase (EC 4.2.1.5), encoded by 47770_._28_._peg_._1468 or 47770_._28_._peg_._1882.
Subsystem: superpathway of pentose and pentitol degradation

- ATP + ocdca + ACP -> PPi + AMP + 2 H+ + Octadecanoyl-ACP in the cytosol. stearate-[acyl-carrier-protein] ligase (EC 6.2.1.20), no gene assigned.
Subsystem: heptadecane biosynthesis

- NAD + CoA + 3MOP -> NADH + CO2 + 2-Methylbutyryl-CoA in the cytosol. (S)-3-methyl-2-oxopentanoate:NAD+ 2-oxidoreductase (CoA-methylbutanoylating) (EC 1.2.1.-, 1.2.1.25), no gene assigned.
Subsystem: L-isoleucine degradation I

- CoA + CO2 + Acetoacetyl-ACP -> Acetyl-CoA + Malonyl-acyl-carrierprotein- in the cytosol. FabH (EC 2.3.1.180), no gene assigned.
Subsystem: Fatty acid biosynthesis

- UDP-N-acetylglucosamine + Undecaprenylphosphate -> UMP + Undecaprenyl diphospho N-acetyl-glucosamine in the cytosol. UDP-N-acetyl-D-glucosamine:undecaprenyl-phosphate N-acetyl-D-glucosamine phosphotransferase (EC 2.7.8.33), no gene assigned.
Subsystem: enterobacterial common antigen biosynthesis

- NAD + CoA + 4MOP -> NADH + CO2 + Isovaleryl-CoA in the cytosol. 4-methyl-2-oxopentanoate:NAD+ oxidoreductase (CoA-mehtylpropanoylating) (EC 1.2.1.25), no gene assigned.
Subsystem: L-leucine degradation I

- H2O + NAD + L-Isoleucine -> NADH + NH3 + H+ + 3MOP in the cytosol. L-Isoleucine:NAD+ oxidoreductase(deaminating) (EC 1.4.1.9), no gene assigned.
Subsystem: Valine, leucine and isoleucine biosynthesis

- 1-4-Dihydroxy-2-naphthoate + Farnesylfarnesylgeraniol -> CO2 + PPi + 2-Demethylmenaquinol 8 in the cytosol. 1,4-dihydroxy-2-naphthoate octaprenyltransferase (EC 2.5.1.74), no gene assigned.
- S-Adenosyl-L-methionine + 2-Demethylmenaquinol 8 -> S-Adenosyl-homocysteine + H+ + Menaquinol 8 in the cytosol. S-adenosylmethione:2-demthylmenaquinole methyltransferase (menaquinone 8) (EC 2.1.1.163), no gene assigned.
Subsystem: superpathway of chorismate metabolism